# Cardiolipin Biosynthesis CL(10:0/16:0/i-18:0/i-24:0) (SMP0178339)

Organism: Homo sapiens
Category: Metabolite Pathway / Metabolic

## Summary
Cardiolipin (CL) is an important component of the inner mitochondrial membrane where it constitutes about 20% of the total lipid composition. It is essential for the optimal function of numerous enzymes that are involved in mitochondrial energy metabolism (Wikipedia). Cardiolipin biosynthesis occurs mainly in the mitochondria, but there also exists an alternative synthesis route for CDP-diacylglycerol that takes place in the endoplasmic reticulum. This second route may supplement this pathway. All membrane-localized enzymes are coloured dark green in the image. First, dihydroxyacetone phosphate (or glycerone phosphate) from glycolysis is used by the cytosolic enzyme glycerol-3-phosphate dehydrogenase [NAD(+)] to synthesize sn-glycerol 3-phosphate. Second, the mitochondrial outer membrane enzyme glycerol-3-phosphate acyltransferase esterifies an acyl-group to the sn-1 position of sn-glycerol 3-phosphate to form 1-acyl-sn-glycerol 3-phosphate (lysophosphatidic acid or LPA). Third, the enzyme 1-acyl-sn-glycerol-3-phosphate acyltransferase converts LPA into phosphatidic acid (PA or 1,2-diacyl-sn-glycerol 3-phosphate) by esterifying an acyl-group to the sn-2 position of the glycerol backbone. PA is then transferred to the inner mitochondrial membrane to continue cardiolipin synthesis. Fourth, magnesium-dependent phosphatidate cytidylyltransferase catalyzes the conversion of PA into CDP-diacylglycerol. Fifth, CDP-diacylglycerol--glycerol-3-phosphate 3-phosphatidyltransferase synthesizes phosphatidylglycerophosphate (PGP). Sixth, phosphatidylglycerophosphatase and protein-tyrosine phosphatase dephosphorylates PGP to form phosphatidylglycerol (PG). Last, cardiolipin synthase catalyzes the synthesis of cardiolipin by transferring a phosphatidyl group from a second CDP-diacylglycerol to PG. It requires a divalent metal cation cofactor.

## Reactions among these elements
1. Dihydroxyacetone phosphate + NADH => Glycerol 3-phosphate + NAD; catalysed by Glycerol-3-phosphate dehydrogenase [NAD(+)], cytoplasmic (GPD1)
2. Decanoyl-CoA + Glycerol 3-phosphate => Coenzyme A + LysoPA(10:0/0:0); catalysed by Glycerol-3-phosphate acyltransferase (GPAM), glycerol-3-phosphate acyltransferase

## Proteins
Glycerol-3-phosphate dehydrogenase [NAD(+)], cytoplasmic (GPD1, P21695); 1-Acyl-sn-glycerol-3-phosphate acyltransferase epsilon (AGPAT5, Q9NUQ2); Phosphatidate cytidylyltransferase 2 (CDS2, O95674); CDP-diacylglycerol--glycerol-3-phosphate 3-phosphatidyltransferase, mitochondrial (PGS1, Q32NB8); Phosphatidylglycerophosphatase and protein-tyrosine phosphatase 1 (PTPMT1, Q8WUK0); Cardiolipin synthase (CRLS1, Q9UJA2); Glycerol-3-phosphate acyltransferase

## Genes in the diagram
GPAM

## Metabolites
CDP-DG(10:0/16:0); CDP-DG(i-18:0/i-24:0); Coenzyme A; Cytidine monophosphate; Cytidine triphosphate; Decanoyl-CoA; Dihydroxyacetone phosphate; Glycerol 3-phosphate; Hydrogen Ion; LysoPA(10:0/0:0); NAD; NADH; PA(10:0/16:0); PG(16:0/16:0); PGP(10:0/16:0); Phosphate; Pyrophosphate; Water

## References
PMID 16678169, PMID 21173190, PMID 22409430, PMID 16460752, PMID 24549054, PMID 7772607, PMID 14702039, PMID 17974005